Model Exported from COBRA Toolbox (emilpaulitz/PCM): Glyoxylate and dicarboxylate metabolism
Organism: an organism or community that the file does not name
8 reactions and 5 genes.

reaction | equation | compartment | EC | gene rule | PMID
isocitrate hydro-lyase (cis-aconitate-forming) | Isocitrate <-> H2O, water + cis-Aconitate | chloroplast | 4.2.1.3 | ATIshikawa_2G14040 | -
acetyl-CoA:oxaloacetate C-acetyltransferase (thioester-hydrolysing) | H2O, water + [FA0705] CoA 2:0 [Acetyl coenzyme A] + Oxaloacetate -> CoA + H+, proton + Citrate | chloroplast | 2.3.3.1, 2.3.3.3, 2.3.3.5, 2.3.3.16 | - | -
L-glutamate:ferredoxin oxidoreductase (transaminating) | alpha-Ketoglutarate, 2-Oxoglutarate + Glutamine + 2 H+, proton + 2 Reduced ferredoxin -> 2 Glutamate + 2 Oxidized ferredoxin | chloroplast | 1.4.7.1 | ATIshikawa_2G40420 or ATIshikawa_5G12980 or ATIshikawa_5G52100 | -
citrate hydro-lyase (cis-aconitate-forming) | Citrate <-> H2O, water + cis-Aconitate | chloroplast | 4.2.1.3 | ATIshikawa_2G14040 | -
10-formyltetrahydrofolate amidohydrolase | H2O, water + 10-Formyltetrahydrofolate -> Formate + H+, proton + 5,6,7,8-Tetrahydrofolate | chloroplast | 3.5.1.10 | - | -
D-glycerate:NAD+ 2-oxidoreductase | NADH + Hydroxypyruvate -> NAD+ + Glycerate | chloroplast | 1.1.1.26, 1.1.1.29, 1.1.1.81 | - | -
hydrogen-peroxide:hydrogen-peroxide oxidoreductase | 2 Hydrogen peroxide -> 2 H2O, water + O2, oxygen | chloroplast | 1.11.1.21, 1.11.1.6 | - | -
D-glycerate:NADP+ 2-oxidoreductase | NADPH + Hydroxypyruvate -> NADP+ + Glycerate | chloroplast | 1.1.1.79, 1.1.1.81 | At1g17650 | -

Genes: ATIshikawa_2G40420, ATIshikawa_5G12980, ATIshikawa_5G52100, ATIshikawa_2G14040, At1g17650